AGORA2 Bacillus cereus m1550, a genome-scale metabolic model of Bacillus cereus m1550: subsystems with one or two reactions

D-Arginine and D-ornithine metabolism
- 2-Oxocarboxylate + D-arginine ⇌ 5-Guanidino-2-oxopentanoate + D-Amino acid + H+ in the cytosol. D-Arginine:2-oxoglutarate aminotransferase, encoded by WP_000312922.1 or WP_000643832.1.
- 2-Oxocarboxylate + D-ornithinium(1+) ⇌ 5-amino-2-oxopentanoic acid + D-Amino acid + H+ in the cytosol. D-Ornithine:2-oxoglutarate aminotransferase, encoded by WP_000643832.1 or WP_000312922.1.

Toluene degradation
- (Hydroxymethylphenyl)succinyl-CoA + NAD+ ⇌ Benzoylsuccinyl-CoA + H+ + NADH in the cytosol. (3S)-3-Hydroxyacyl-CoA:NAD+ oxidoreductase, encoded by BCERE0011_RS24040 or WP_000486374.1.
- 4-Methylmuconolactone ⇌ 3-Methylmuconolactone in the cytosol. 4-Carboxymethyl-4-methylbut-2-en-1,4-olide methylmutase, encoded by WP_000839365.1.

Carbon fixation pathways in prokaryotes
- 3-hydroxypropanoyl-CoA(4-) ⇌ H2O + acryloyl-CoA(4-) in the cytosol. 3-Hydroxypropionyl-CoA hydro-lyase, encoded by WP_000914180.1 or BCERE0011_RS21705 or WP_000406890.1 or WP_000111564.1 or WP_000911292.1.
- 3-hydroxypropanoyl-CoA(4-) + ADP + phosphate ⇌ 3-hydroxypropionate + ATP + CoA in the cytosol. 3-Hydroxypropionyl-CoA Synthatase, encoded by BCERE0011_RS11090 or WP_000139776.1.

Caprolactam degradation
- N-(6-Aminohexanoyl)-6-aminohexanoate + H2O ⇌ 2 6-Aminohexanoate in the cytosol. N-(6-Aminohexanoyl)-6-aminohexanoate amidohydrolase, encoded by WP_001254971.1.

Glycine, serine and threonine metabolism
- 2-Aminobut-2-enoate + H2O ⇌ 2-Oxobutanoate + Ammonium in the cytosol. 2-Aminobut-2-enoate aminohydrolase (spontaneous), encoded by WP_001046620.1.

Tropane, piperidine and pyridine alkaloid biosynthesis
- Acetyl-CoA + Pseudotropine ⇌ Acetylpseudotropine + CoA in the cytosol. acetyl-CoA:pseudotropine O-acetyltransferase, encoded by BCERE0011_RS19955 or WP_000764669.1.
- Acyl coenzyme A + Pseudotropine ⇌ CoA + H+ + O-Acylpseudotropine in the cytosol. acyl-CoA:pseudotropine O-acyltransferase, encoded by WP_000764669.1 or BCERE0011_RS19955.

Phosphonate and phosphinate metabolism
- (2-Aminoethyl)phosphonate + Pyruvate → L-alanine + Phosphonoacetaldehyde in the cytosol. 2 aminoethylphosphonate pyruvate transaminase (EC 2.6.1.37), encoded by BCERE0011_RS06230.

Indole alkaloid biosynthesis
- 17-O-Acetylnorajmaline + NADP+ ⇌ 1,2-Dihydrovomilenine + 2 H+ + NADPH in the cytosol. 17-O-acetylnorajmaline:NADP+ oxidoreductase, encoded by WP_000282588.1 or WP_000283353.1.

Atrazine degradation
- Biuret + H2O ⇌ Allophanate + Ammonium in the cytosol. biuret amidohydrolase, encoded by WP_000957048.1 or BCERE0011_RS18325 or BCERE0011_RS19740 or WP_000279455.1.
- Biuret + H2O + H+ ⇌ CO2 + Ammonium + Urea in the cytosol. Biuret amidohydrolase, encoded by WP_000279455.1 or WP_000957048.1 or BCERE0011_RS19740 or BCERE0011_RS18325.

C5-branched dibasic acid metabolism
- (3S)-Citryl-CoA ⇌ Acetyl-CoA + H+ + Oxaloacetate in the cytosol. (3S)-citryl-CoA oxaloacetate-lyase (acetyl-CoA-forming), encoded by BCERE0011_RS00125.

Oxidative phosphorylation
- 4 H+ [cytosol] + 0.5 O2 [cytosol] + Ubiquinol-8 [cytosol] → H2O [cytosol] + 4 H+ [extracellular space] + Ubiquinone-8 [cytosol]. Cytochrome Cbb3 oxidase (Ubiquinol) (EC 1.10.3.10), encoded by 526969.3.3694_5.peg or 526969.3.3695_6.peg or 526969.3.3696_7.peg or 526969.3.3697_8.peg.
- H2O + Diphosphate → H+ + 2 phosphate in the cytosol. Inorganic Diphosphatase (EC 3.6.1.1), encoded by WP_000416858.1 or BCERE0011_RS13270.

Nicotine degradation
- 2,3-Dimethylmalate ⇌ Propionate + Pyruvate in the cytosol. 2,3-Dimethylmalate pyruvate-lyase, encoded by WP_000963885.1.

tRNA Charging
- L-Glutamyl-tRNA(Glu) + H+ + NADPH → L-Glutamate 1-semialdehyde + NADP+ + tRNA (Glu) in the cytosol. glutamyl-tRNA reductase (EC 1.2.1.70), encoded by WP_000547868.1 or BCERE0011_RS21470.
- ATP + L-glutamate + tRNA (Glu) → AMP + L-Glutamyl-tRNA(Glu) + Diphosphate in the cytosol. Glutamyl-tRNA synthetase (EC 6.1.1.17), encoded by BCERE0011_RS00400.

Glycosphingolipid metabolism
- gibberellin A1(1-) + H2O → GA2 + D-Galactose in the cytosol. Beta-Galactosidase (EC 3.2.1.23), encoded by BCERE0011_RS01325 or BCERE0011_RS26495.

Arachidonic acid metabolism
- 5(S)-HPETE(1-) + 2 Reduced glutathione → 5(S)-HETE + Oxidized glutathione + H2O in the cytosol. Glutathione Peroxidase (EC 1.11.1.9), encoded by WP_000219434.1.

Ubiquinone synthesis
- Protein C-Terminal S-Farnesyl-L-Cysteine + S-Adenosyl-L-methionine → Protein C-Terminal S-Farnesyl-L-Cysteine Methyl Ester + S-Adenosyl-L-homocysteine + H+ in the cytosol. S-Adenosyl-L-Methionine:Protein-C-Terminal-S-Farnesyl-L-Cysteine O-Methyltransferase (EC 2.1.1.100), encoded by WP_000389102.1.

Biosynthesis of siderophore group nonribosomal peptides
- H2O + Isochorismate → 2,3-Dihydro-2,3-dihydroxybenzoate + Pyruvate in the cytosol. isochorismatase (EC 3.3.2.1), encoded by BCERE0011_RS07575 or WP_000844891.1 or WP_001007249.1 or BCERE0011_RS26545 or BCERE0011_RS20440 or WP_000709542.1 or WP_000798725.1 or WP_000806323.1 or WP_000184430.1 or WP_000816761.1 or BCERE0011_RS13920 or BCERE0011_RS01790.
- Isochorismate → Pyruvate + Salicylic acid, o-Hydroxybenzoic acid in the cytosol. Isochorismate pyruvate-lyase (salicylate-forming) (EC 4.1.99.-), encoded by BCERE0011_RS20165 or WP_000802121.1.

Taurine and hypotaurine metabolism
- L-cysteate(1-) + H+ → CO2 + Taurine in the cytosol. 3-Sulfoalanine Carboxy-Lyase (EC 4.1.1.15, 4.1.1.29), encoded by BCERE0011_RS19805 or WP_000084899.1.
- L-arginine + Taurine ⇌ Ornithine + Taurocyamine in the cytosol. L-arginine:taurine amidinotransferase, encoded by BCERE0011_RS16385 or WP_000667661.1 or WP_000667676.1 or BCERE0011_RS03100.

Histone phosphorylation
- Protein serine ⇌ [Protein]-D-serine in the cytosol. [Protein]-L-serine epimerase, encoded by WP_000774005.1 or WP_000109669.1 or BCERE0011_RS21565 or BCERE0011_RS04030.
- ATP + Protein histidine → ADP + H+ + Protein N-pros-phosphohistidine in the cytosol. ATP:protein-L-histidine N(pi)-phosphotransferase, encoded by WP_000034575.1 or BCERE0011_RS22200.

Limonene and pinene degradation
- cis-2-Methyl-5-isopropylhexa-2,5-dienal + H2O + NAD+ ⇌ cis-2-Methyl-5-isopropylhexa-2,5-dienoic acid + 2 H+ + NADH in the cytosol. cis-2-Methyl-5-isopropylhexa-2,5-dienal dehydrogenase, encoded by BCERE0011_RS18660 or WP_000591709.1 or WP_000414846.1 or BCERE0011_RS11905.
- H2O + NAD+ + trans-2-Methyl-5-isopropylhexa-2,5-dienal ⇌ 2 H+ + NADH + trans-2-Methyl-5-isopropylhexa-2,5-dienoic acid in the cytosol. trans-2-Methyl-5-isopropylhexa-2,5-dienal dehydrogenase, encoded by BCERE0011_RS18660 or WP_000414846.1 or WP_000591709.1 or BCERE0011_RS11905.

Primary amine metabolism
- H2O + N-Methyl-2-oxoglutaramate ⇌ 2-Oxoglutarate + methylammonium in the cytosol. N-Methyl-2-oxoglutaramate methylamidohydrolase, encoded by WP_000759465.1 or WP_000405400.1 or WP_000875329.1 or WP_000379157.1.

Naphthalene degradation
- 2-Methylnaphthalene + Fumarate → Naphthyl-2-methyl-succinic acid in the cytosol. Spore photoproduct lyase (EC 4.1.99.-), encoded by WP_000802121.1 or BCERE0011_RS20165.
- Naphthyl-2-methyl-succinic acid + Succinyl-CoA ⇌ Naphthyl-2-methyl-succinyl-CoA + Succinate in the cytosol. Acetyl-CoA:acetoacetyl-CoA transferase, alpha subunit (EC 2.8.3.8) (EC 2.8.3.-), encoded by BCERE0011_RS10365 and BCERE0011_RS10370.

Cyanoamino acid metabolism
- (Z)-Phenylacetaldehyde oxime ⇌ Benzyl cyanide + H2O in the cytosol. (Z)-phenylacetaldehyde-oxime hydro-lyase, encoded by BCERE0011_RS09705 or WP_021727885.1 or BCERE0011_RS01190 or WP_000390615.1.

Aminophosphonate metabolism
- H2O + Phosphonoacetaldehyde → Acetaldehyde + phosphate in the cytosol. phosphonoacetaldehyde hydrolase (EC 3.11.1.1), encoded by WP_000687385.1 or BCERE0011_RS06235.

Lipoate metabolism
- ATP + Lipoate ⇌ lipoyl-AMP(1-) + Diphosphate in the cytosol. RE1944 (EC 2.3.1.65), encoded by BCERE0011_RS05070.

Carbon fixation in photosynthetic organisms
- H2O + Sedoheptulose 1,7-bisphosphate → phosphate + Sedoheptulose 7-phosphate in the cytosol. Sedoheptulose 1,7-bisphosphate 1-phosphohydrolase, encoded by WP_000861838.1.

Others
- ATP + Dephospho-CoA + H+ ⇌ Adenine + 2-(5-triphosphoribosyl)-3-dephospho-CoA in the cytosol. triphosphoribosyl-dephospho-CoA synthase, encoded by WP_000517539.1 or BCERE0011_RS25570 or BCERE0011_RS18210.
- H2O + Peptide-L-methionine + Oxidized thioredoxin ⇌ Peptide-L-methionine (R)-S-oxide + Reduced thioredoxin in the cytosol. Peptide-methionine thioredoxin-disulfide S-oxidoreductase, encoded by BCERE0011_RS26160.